1428.0 (lanl/friendlyNets): superpathway of chorismate metabolism
Organism: Bacillus thuringiensis
4 reactions and 4 genes.
The model file names no subsystems; reactions are grouped by the subsystem or pathway that their identifiers have in BiGG, VMH, KEGG or MetaCyc, so a group may be only a fragment of its pathway.

reaction | equation | compartment | EC | gene rule | PMID
rxn08333_c0: 1,4-dihydroxy-2-naphthoate octaprenyltransferase | 1-4-Dihydroxy-2-naphthoate + Farnesylfarnesylgeraniol => 2-Demethylmenaquinol 8 + CO2 + PPi | cytosol | 2.5.1.74 | WP_000425770.1 or WP_000536383.1 | -
rxn08130_c0: S-adenosylmethione:2-demthylmenaquinole methyltransferase (menaquinone 8) | S-Adenosyl-L-methionine + 2-Demethylmenaquinol 8 <=> S-Adenosyl-homocysteine + H+ + Menaquinol 8 | cytosol | 2.1.1.163 | WP_001187674.1 | -
rxn00299_c0: GTP 7,8-8,9-dihydrolase | H2O + GTP => Formate + H+ + 7,8-Dihydroneopterin 3'-triphosphate | cytosol | 3.5.4.16 | WP_001151482.1 | -
rxn40674_c0: 5-demethylubiquinone-8 methyltransferase | S-Adenosyl-L-methionine + 2-Octaprenyl-3-methyl-5-hydroxy-6-methoxy-1,4-benzoquinone => S-Adenosyl-homocysteine + H+ + Ubiquinol-8 | cytosol | 2.1.1.64 | - | -